reduced_model_S1 (LewisLabUCSD/iCHO3K): TYROSINE METABOLISM
Organism: an organism or community that the file does not name
36 reactions and 41 genes.

reaction | equation | compartment | EC | gene rule | PMID
34DHOXPEGOX: 3,4-Dihydroxyphenylethyleneglycol:NAD+ oxidoreductase | H+ + NADH + 3,4-dihydroxymandelaldehyde <-> NAD+ + 3,4-dihydroxyphenylethyleneglycol | cytosol | 1.1.1.1 | LOC100760081 or LOC100767633 or Adh5 or LOC100759594 or LOC100767061 or Adh7 | -
34DHXMANDACOX_NADP: 3,4-Dihydroxymandelaldehyde:NADP+ oxidoreductase | h2o + NADP+ + 3,4-dihydroxymandelaldehyde <-> 2 H+ + NADPH + 3,4-dihydroxymandelate | cytosol | 1.2.1.5 | Aldh3b2 or LOC100755596 or LOC100756470 or LOC100757371 | -
3HLYTCL: 3-Hydroxy-L-tyrosine carboxy-lyase | H+ + 3,4-dihydroxy-l-phenylalanine; L-Dopa -> co2 + dopaminium(1+) | cytosol | 4.1.1.28 | Ddc | -
42A12BOOX: 4-(2-Aminoethyl)-1,2-benzenediol:oxygen oxidoreductase(deaminating)(flavin-containing) | h2o + o2 + dopaminium(1+) -> ammonium + hydrogen peroxide + 3,4-dihydroxyphenylacetaldehyde | cytosol | 1.4.3.21, 1.4.3.4, 1.4.9.2 | Aoc3 or LOC100771382 or Aoc2 or Maob or LOC100760815 | -
34DHPLACOX: 3,4-Dihydroxyphenylacetaldehyde:NAD+ oxidoreductase | h2o + NAD+ + 3,4-dihydroxyphenylacetaldehyde -> 2 H+ + NADH + 3-4-dihydroxyphenylacetate | cytosol | - | Aldh1a3 or Aldh3b2 or LOC100756470 or LOC100757371 or LOC100755596 | -
34DHPHAMT: 3,4-Dihydroxyphenylacetate:amet O-methyltransferase | s-adenosyl-l-methionine + 3-4-dihydroxyphenylacetate -> H+ + s-adenosyl-l-homocysteine + homovanillate | cytosol | 2.1.1.6 | Comt | -
3M4HDXPAC: 3-Methoxy-4-hydroxyphenylacetaldehyde:NAD+ oxidoreductase | h2o + NAD+ + 3-methoxy-4-hydroxyphenylacetaldehyde <-> 2 H+ + NADH + homovanillate | cytosol | 1.2.1.5 | Aldh1a3 or Aldh3b2 or LOC100756470 or LOC100757371 or LOC100755596 | -
DOPABMO: dopamine beta-monooxygenase | H+ + o2 + dopaminium(1+) + l-ascorbate -> h2o + norepinephrine + dehydroascorbate | cytosol | 1.14.17.1 | Moxd1 or Dbh | -
NORANMT: noradrenaline N-methyltransferase | s-adenosyl-l-methionine + norepinephrine -> H+ + s-adenosyl-l-homocysteine + adrenaline | cytosol | 2.1.1.28 | Pnmt | -
SALMCOM2: S-Adenosyl-L-methionine:catechol O-methyltransferase | s-adenosyl-l-methionine + adrenaline -> H+ + s-adenosyl-l-homocysteine + metanephrine | cytosol | 2.1.1.6 | Comtd1 | -
SALMCOM: S-Adenosyl-L-methionine:catechol O-methyltransferase | s-adenosyl-l-methionine + norepinephrine -> H+ + s-adenosyl-l-homocysteine + l-normetanephrine | cytosol | 2.1.1.6 | Comt or Comtd1 | -
MAOLNOR: monoamine oxidase (L-Normetanephrine) | h2o + o2 + l-normetanephrine -> ammonium + hydrogen peroxide + 3-methoxy-4-hydroxyphenylglycolaldehyde | cytosol | 1.4.3.4 | LOC100760815 or Maob | -
3MOX4HOXPGALDOX: 3-Methoxy-4-hydroxyphenylglycolaldehyde:NAD+ oxidoreductase | h2o + NAD+ + 3-methoxy-4-hydroxyphenylglycolaldehyde -> 2 H+ + NADH + 3-methoxy-4-hydroxymandelate | cytosol | 1.2.1.5 | Aldh1a3 or Aldh3b2 or LOC100756470 or LOC100757371 or LOC100755596 | -
DOPAMT: Dopamine:amet O-methyltransferase | s-adenosyl-l-methionine + dopaminium(1+) -> H+ + s-adenosyl-l-homocysteine + 3-methoxytyramine | cytosol | 2.1.1.6 | Comt | -
3MOXTYROX: 3-Methoxytyramine:oxygen oxidoreductase (deaminating) | h2o + o2 + 3-methoxytyramine -> ammonium + hydrogen peroxide + 3-methoxy-4-hydroxyphenylacetaldehyde | cytosol | 1.4.3.4 | LOC100760815 or Maob | -
RE3095C: RE3095 | hydrogen peroxide + dopaminium(1+) <-> 2 h2o + dopamine o-quinone | cytosol | - | Tpo or Prdx6 | -
RE2296C: RE2296 | reduced glutathione + dopamine o-quinone <-> 5-s-glutathionyl-dopamine | cytosol | - | LOC100750644 | -
UDPG4DOPA: Dopamine 4-O-Glucuronidation | udp-d-glucuronate + dopaminium(1+) -> H+ + udp c9h11n2o12p2 + dopamine-4-o-glucuronide | cytosol | - | (Chpf and Chsy1) or Chsy3 or Csgalnact2 or Csgalnact1 | -
UDPG3DOPA: Dopamine 3-O-Glucuronidation | udp-d-glucuronate + dopaminium(1+) -> H+ + udp c9h11n2o12p2 + dopamine-3-o-glucuronide | cytosol | - | (Chsy1 and Chpf) or (Chsy3 and Chpf) or Csgalnact1 or Csgalnact2 | -
GGTe_1: Gamma-Glutamyltransferase | h2o + 5-s-glutathionyl-l-dopa <-> l-glutamate(1-) + 5-s-cysteinylglycine dopa | extracellular space | - | Ggt5 | -
MAOX: Methylamine oxidase | h2o + o2 + methylamine -> ammonium + hydrogen peroxide + formaldehyde | cytosol | 1.4.3.21, 1.4.3.6 | Aoc3 or LOC100763954 or Aoc2 or LOC100771382 | -
FALDH: formaldehyde dehydrogenase | NAD+ + reduced glutathione + formaldehyde <-> H+ + NADH + s-formylglutathione | cytosol | 1.1.1.284, 1.2.1.1 | Adh5 | -
SFGTH: S-Formylglutathione hydralase | h2o + s-formylglutathione -> H+ + reduced glutathione + formate | cytosol | - | Esd | -
RE1916C: RE1916 | reduced glutathione + l-dopaquinone <-> 5-s-glutathionyl-l-dopa | cytosol | - | LOC100750644 | -
TYRDHINDOX: 5, 6-Dihydroxyindole:Oxygen Oxidoreductase | o2 + 2 5,6-Dihydroxyindole -> 2 h2o + 2 indole-5,6-quinone | cytosol | - | LOC100752294 | -
TYRTA: tyrosine transaminase | 2-oxoglutarate + l-tyrosine <-> l-glutamate(1-) + 3-(4-hydroxyphenyl)pyruvate | cytosol | 2.6.1.1, 2.6.1.5, 2.6.1.57 | Got1 or Tat | -
34HPPOR: 4-Hydroxyphenylpyruvate:oxygen oxidoreductase | o2 + 3-(4-hydroxyphenyl)pyruvate -> co2 + homogentisate c8h7o4 | cytosol | 1.13.11.27 | Hpd | -
HGNTOR: Homogentisate:oxygen 1,2-oxidoreductase (decyclizing) | o2 + homogentisate c8h7o4 -> H+ + 4 maleylacetoacetate c8h6o6 | cytosol | 1.13.11.5 | Hgd | -
MACACI: Maleylacetoacetate Isomerase | 4 maleylacetoacetate c8h6o6 -> 4 fumarylacetoacetate c8h6o6 | cytosol | 5.2.1.2 | Gstz1 | -
FUMAC: fumarylacetoacetase | h2o + 4 fumarylacetoacetate c8h6o6 -> fumarate + H+ + acetoacetate | cytosol | 3.7.1.2 | Fah | -
TYRTAm: tyrosine transaminase, mitochondrial | 2-oxoglutarate + l-tyrosine <-> l-glutamate(1-) + 3-(4-hydroxyphenyl)pyruvate | mitochondrion | - | Tat or Got2 | -
IDHPOXOX2b: Iodide:hydrogen-peroxide oxidoreductase 2 | 3-iodo-l-tyrosine + iodine c -> H+ + iodide + 3,5-diiodo-l-tyrosine | cytosol | 1.11.1.8 | Tpo | -
IDHPOXOX3: Iodide:hydrogen-peroxide oxidoreductase 3 | hydrogen peroxide + 3-iodo-l-tyrosine + 3,5-diiodo-l-tyrosine -> 2 h2o + 2-aminoacrylate + triiodothyronine | cytosol | 1.11.1.8 | Tpo | -
IDHPOXOX4: Iodide:hydrogen-peroxide oxidoreductase 4 | hydrogen peroxide + 2 3,5-diiodo-l-tyrosine -> 2 h2o + 2-aminoacrylate + l-thyroxine | cytosol | 1.11.1.8 | Tpo | -
THYPX: thyroid peroxidase | 2 H+ + hydrogen peroxide + 2 iodide -> 2 h2o + iodine c | cytosol | 1.11.1.8 | Tpo | -
IDHPOXOXb: Iodide:hydrogen-peroxide oxidoreductase | l-tyrosine + iodine c -> H+ + iodide + 3-iodo-l-tyrosine | cytosol | 1.11.1.8 | Tpo | -